Galactose metabolism in Alcanivorax borkumensis (strain SK2 / ATCC 700651 / DSM 11573)
Subsystem of Path2Models BMID000000140644, a genome-scale metabolic model of Alcanivorax borkumensis (strain SK2 / ATCC 700651 / DSM 11573). It holds 8 reactions and 9 genes.
The model assigns no subsystems; reactions are grouped by the KEGG pathway of their KEGG reaction, so a group may be only a fragment of its pathway. Arrows are two-way because the pipeline did not curate directions.

1. alpha-D-Glucose 1-phosphate 1,6-phosphomutase (MNXR34277_i), EC 5.4.2.10, 5.4.2.2, 5.4.2.5, 5.4.2.6, 5.4.2.8
   alpha-D-glucose 6-phosphate(2-) <-> alpha-D-glucose 1-phosphate(2-)  (intracellular)
   Genes: ABO_0211 or ABO_0937 or MetaCyc_GHRI_211_MONOMER

2. UTP:alpha-D-glucose-1-phosphate uridylyltransferase (MNXR37123_i), EC 2.7.7.9
   H(+) + diphosphate(3-) + UDP-D-glucose(2-) <-> H(+) + UTP (3-) + alpha-D-glucose 1-phosphate(2-)  (intracellular)
   Genes: ABO_0934 or MetaCyc_GHRI_958_MONOMER

3. UTP:D-Tagatose 6-phosphate 1-phosphotransferase (MNXR59464_i), EC 2.7.1.11
   2 H(+) + D-tagatose 1,6-bisphosphate + UDP <-> UTP (3-) + D-tagatofuranose 6-phosphate(2-)  (intracellular)
   Genes: ABO_1989

4. ATP:D-tagatose-6-phosphate 1-phosphotransferase (MNXR4173_i), EC 2.7.1.11, 2.7.1.144, 2.7.1.145, 2.7.1.56
   H(+) + D-tagatose 1,6-bisphosphate + ADP <-> ATP + D-tagatofuranose 6-phosphate(2-)  (intracellular)
   Genes: ABO_1989

5. CTP:D-Tagatose 6-phosphate 1-phosphotransferase (MNXR59463_i), EC 2.7.1.11
   2 H(+) + D-tagatose 1,6-bisphosphate + CDP <-> CTP(3-) + D-tagatofuranose 6-phosphate(2-)  (intracellular)
   Genes: ABO_1989

6. ITP:D-Tagatose 6-phosphate 1-phosphotransferase (MNXR59465_i), EC 2.7.1.11
   2 H(+) + D-tagatose 1,6-bisphosphate + IDP <-> ITP(3-) + D-tagatofuranose 6-phosphate(2-)  (intracellular)
   Genes: ABO_1989

7. UDP-glucose 4-epimerase (MNXR55998_i), EC 5.1.3.2
   UDP-D-glucose(2-) <-> UDP-alpha-D-galactose  (intracellular)
   Genes: ABO_0938 or MetaCyc_GHRI_933_MONOMER or MetaCyc_GHRI_962_MONOMER

8. UDP-D-galactopyranose furanomutase (MNXR55999_i), EC 5.4.99.9
   UDP-alpha-D-galactose <-> UDP-alpha-D-galactofuranose  (intracellular)

Genes: ABO_0211, ABO_0937, MetaCyc_GHRI_211_MONOMER, ABO_0934, MetaCyc_GHRI_958_MONOMER, ABO_1989, ABO_0938, MetaCyc_GHRI_933_MONOMER, MetaCyc_GHRI_962_MONOMER